Valine, leucine and isoleucine biosynthesis - Sphingomonas sp. M1-B02
KEGG pathway spmb00290
Organism: Sphingomonas sp. M1-B02 (Prokaryotes > Bacteria > Alphaproteobacteria > Sphingomonas)
Genes are placed on KEGG's reference pathway by orthology. The organism may not use every step.
Only part of this genome's gene assignments is listed here.
Class: Metabolism > Amino acid metabolism

[Valine/isoleucine biosynthesis, pyruvate => valine / 2-oxobutanoate => isoleucine (module M00019, complete in this genome)]
1. Pyruvate => (S)-2-Acetolactate. (S)-2-Acetolactate + CO2 <=> 2 Pyruvate (R00226, EC 2.2.1.6). Catalysed by acetolactate synthase I/III small subunit: ilvN (OKW87_00775).
2. (S)-2-Acetolactate <=> 3-Hydroxy-3-methyl-2-oxobutanoic acid (R05071, EC 1.1.1.86). Catalysed by ketol-acid reductoisomerase: ilvC (OKW87_00770).
3. 3-Hydroxy-3-methyl-2-oxobutanoic acid <=> (R)-2,3-Dihydroxy-3-methylbutanoate. (R)-2,3-Dihydroxy-3-methylbutanoate + NADP+ <=> 3-Hydroxy-3-methyl-2-oxobutanoic acid + NADPH + H+ (R04440, EC 1.1.1.86). Catalysed by ketol-acid reductoisomerase: ilvC.
* Alternative to steps 2-3: (S)-2-Acetolactate => (R)-2,3-Dihydroxy-3-methylbutanoate. (R)-2,3-Dihydroxy-3-methylbutanoate + NADP+ <=> (S)-2-Acetolactate + NADPH + H+ (R04439, EC 1.1.1.86). Catalysed by ketol-acid reductoisomerase: ilvC.
4. (R)-2,3-Dihydroxy-3-methylbutanoate => 3-Methyl-2-oxobutanoic acid. (R)-2,3-Dihydroxy-3-methylbutanoate <=> 3-Methyl-2-oxobutanoic acid + H2O (R04441, EC 4.2.1.9). Catalysed by dihydroxy-acid dehydratase: ilvD (OKW87_05060).
5. 3-Methyl-2-oxobutanoic acid => L-Valine. Reaction R01214.
6. New starting compound: 2-Oxobutanoate => (S)-2-Aceto-2-hydroxybutanoate. Pyruvate + 2-Oxobutanoate <=> (S)-2-Aceto-2-hydroxybutanoate + CO2 (R08648, EC 2.2.1.6). Catalysed by acetolactate synthase I/III small subunit: ilvN.
7. (S)-2-Aceto-2-hydroxybutanoate <=> (R)-3-Hydroxy-3-methyl-2-oxopentanoate (R05069, EC 1.1.1.86). Catalysed by ketol-acid reductoisomerase: ilvC.
8. (R)-3-Hydroxy-3-methyl-2-oxopentanoate <=> (R)-2,3-Dihydroxy-3-methylpentanoate. (R)-2,3-Dihydroxy-3-methylpentanoate + NADP+ <=> (R)-3-Hydroxy-3-methyl-2-oxopentanoate + NADPH + H+ (R05068, EC 1.1.1.86). Catalysed by ketol-acid reductoisomerase: ilvC.
9. (R)-2,3-Dihydroxy-3-methylpentanoate => (S)-3-Methyl-2-oxopentanoic acid. (R)-2,3-Dihydroxy-3-methylpentanoate <=> (S)-3-Methyl-2-oxopentanoic acid + H2O (R05070, EC 4.2.1.9). Catalysed by dihydroxy-acid dehydratase: ilvD.
10. (S)-3-Methyl-2-oxopentanoic acid => L-Isoleucine. Reaction R02199.

[Leucine biosynthesis, 2-oxoisovalerate => 2-oxoisocaproate (module M00432, complete in this genome)]
1. 3-Methyl-2-oxobutanoic acid + Acetyl-CoA => alpha-Isopropylmalate. alpha-Isopropylmalate + CoA <=> Acetyl-CoA + 3-Methyl-2-oxobutanoic acid + H2O (R01213, EC 2.3.3.13). Catalysed by 2-isopropylmalate synthase: leuA (OKW87_00735).
2. alpha-Isopropylmalate <=> (2R,3S)-3-Isopropylmalate. alpha-Isopropylmalate <=> 2-Isopropylmaleate + H2O (R03968, EC 4.2.1.33). Catalysed by 3-isopropylmalate/(R)-2-methylmalate dehydratase large subunit: leuC (OKW87_16910); 3-isopropylmalate/(R)-2-methylmalate dehydratase small subunit: leuD (OKW87_16915). Then: (2R,3S)-3-Isopropylmalate <=> 2-Isopropylmaleate + H2O (R04001, EC 4.2.1.33). Catalysed by 3-isopropylmalate/(R)-2-methylmalate dehydratase large subunit: leuC; 3-isopropylmalate/(R)-2-methylmalate dehydratase small subunit: leuD.
3. (2R,3S)-3-Isopropylmalate => 4-Methyl-2-oxopentanoate. (2R,3S)-3-Isopropylmalate + NAD+ <=> (2S)-2-Isopropyl-3-oxosuccinate + NADH + H+ (R04426, EC 1.1.1.85). Catalysed by 3-isopropylmalate dehydrogenase: leuB (OKW87_16030). Then: 4-Methyl-2-oxopentanoate + CO2 <=> (2S)-2-Isopropyl-3-oxosuccinate (R01652). Non-enzymatic.

[Isoleucine biosynthesis, pyruvate => 2-oxobutanoate (module M00535, partly present)]
1. Pyruvate => (R)-2-Methylmalate. Reaction R07399.
2. (R)-2-Methylmalate => 2-Methylmaleate. (R)-2-Methylmalate <=> 2-Methylmaleate + H2O (R03896, EC 4.2.1.35). Catalysed by 3-isopropylmalate/(R)-2-methylmalate dehydratase large subunit: leuC; 3-isopropylmalate/(R)-2-methylmalate dehydratase small subunit: leuD.
3. 2-Methylmaleate => D-erythro-3-Methylmalate. 2-Methylmaleate + H2O <=> D-erythro-3-Methylmalate (R03898, EC 4.2.1.35). Catalysed by 3-isopropylmalate/(R)-2-methylmalate dehydratase large subunit: leuC; 3-isopropylmalate/(R)-2-methylmalate dehydratase small subunit: leuD.
4. D-erythro-3-Methylmalate => 2-Oxobutanoate. 2-Oxobutanoate + CO2 + NADH + H+ <=> D-erythro-3-Methylmalate + NAD+ (R00994, EC 1.1.1.85). Catalysed by 3-isopropylmalate dehydrogenase: leuB.

[Modules complete in this genome]
* Valine/isoleucine biosynthesis, pyruvate => valine / 2-oxobutanoate => isoleucine (M00019)
* Isoleucine biosynthesis, threonine => 2-oxobutanoate => isoleucine (M00570)
* Leucine biosynthesis, 2-oxoisovalerate => 2-oxoisocaproate (M00432)
